A KEGG organism pathway
Organism: Agrococcus sp. Marseille-Q4369 (Prokaryotes > Bacteria > Actinomycetota > Agrococcus)
Derived from the reference map by orthology, which does not show that the pathway is active here.

Reactions:
* Acrylamide => Acrylic acid. Acrylic acid + Ammonia <=> Acrylamide + H2O (R05551, EC 3.5.1.4). Catalysed by amidase: JSQ78_03370, JSQ78_05175.
* 3-Vinylcatechol => 2-Hydroxy-6-oxoocta-2,4,7-trienoate. 3-Vinylcatechol + Oxygen <=> 2-Hydroxy-6-oxoocta-2,4,7-trienoate (R05404, EC 1.13.11.2). Catalysed by catechol 2,3-dioxygenase: JSQ78_03345.
* 2-Phenylacetamide => Phenylacetic acid. 2-Phenylacetamide + H2O <=> Phenylacetic acid + Ammonia (R02540, EC 3.5.1.4). Catalysed by amidase: JSQ78_03370, JSQ78_05175.

The pathway described above: Styrene degradation - Agrococcus sp. Marseille-Q4369
KEGG pathway agro00643
Class: Metabolism > Xenobiotics biodegradation and metabolism
